Cardiolipin Biosynthesis CL(18:0/22:6(4Z,7Z,10Z,13Z,16Z,19Z)/20:3(11Z,14Z,17Z)/20:3(11Z,14Z,17Z)) (SMP0213734, PW215427)

Organism: Homo sapiens
Category: Metabolite Pathway / Metabolic

Description:
Cardiolipin (CL) is an important component of the inner mitochondrial membrane where it constitutes about 20% of the total lipid composition. It is essential for the optimal function of numerous enzymes that are involved in mitochondrial energy metabolism (Wikipedia). Cardiolipin biosynthesis occurs mainly in the mitochondria, but there also exists an alternative synthesis route for CDP-diacylglycerol that takes place in the endoplasmic reticulum. This second route may supplement this pathway. All membrane-localized enzymes are coloured dark green in the image. First, dihydroxyacetone phosphate (or glycerone phosphate) from glycolysis is used by the cytosolic enzyme glycerol-3-phosphate dehydrogenase [NAD(+)] to synthesize sn-glycerol 3-phosphate. Second, the mitochondrial outer membrane enzyme glycerol-3-phosphate acyltransferase esterifies an acyl-group to the sn-1 position of sn-glycerol 3-phosphate to form 1-acyl-sn-glycerol 3-phosphate (lysophosphatidic acid or LPA). Third, the enzyme 1-acyl-sn-glycerol-3-phosphate acyltransferase converts LPA into phosphatidic acid (PA or 1,2-diacyl-sn-glycerol 3-phosphate) by esterifying an acyl-group to the sn-2 position of the glycerol backbone. PA is then transferred to the inner mitochondrial membrane to continue cardiolipin synthesis. Fourth, magnesium-dependent phosphatidate cytidylyltransferase catalyzes the conversion of PA into CDP-diacylglycerol. Fifth, CDP-diacylglycerol--glycerol-3-phosphate 3-phosphatidyltransferase synthesizes phosphatidylglycerophosphate (PGP). Sixth, phosphatidylglycerophosphatase and protein-tyrosine phosphatase dephosphorylates PGP to form phosphatidylglycerol (PG). Last, cardiolipin synthase catalyzes the synthesis of cardiolipin by transferring a phosphatidyl group from a second CDP-diacylglycerol to PG. It requires a divalent metal cation cofactor.

Reactions among these elements:
1. Dihydroxyacetone phosphate + NADH => Glycerol 3-phosphate + NAD; enzyme: Glycerol-3-phosphate dehydrogenase [NAD(+)], cytoplasmic (GPD1)
2. LysoPA(18:0/0:0) + Docosahexaenoyl-CoA => PA(18:0/22:6(4Z,7Z,10Z,13Z,16Z,19Z)) + Coenzyme A; enzyme: 1-Acyl-sn-glycerol-3-phosphate acyltransferase epsilon (AGPAT5)
3. Cytidine triphosphate + PA(18:0/22:6(4Z,7Z,10Z,13Z,16Z,19Z)) => Pyrophosphate + CDP-DG(18:0/22:6(4Z,7Z,10Z,13Z,16Z,19Z)); enzyme: Phosphatidate cytidylyltransferase 2 (CDS2)
4. CDP-DG(18:0/22:6(4Z,7Z,10Z,13Z,16Z,19Z)) + Glycerol 3-phosphate => PGP(18:0/22:6(4Z,7Z,10Z,13Z,16Z,19Z)) + Cytidine monophosphate; enzyme: CDP-diacylglycerol--glycerol-3-phosphate 3-phosphatidyltransferase, mitochondrial (PGS1)

Proteins:
Glycerol-3-phosphate dehydrogenase [NAD(+)], cytoplasmic (GPD1, P21695); 1-Acyl-sn-glycerol-3-phosphate acyltransferase epsilon (AGPAT5, Q9NUQ2); Phosphatidate cytidylyltransferase 2 (CDS2, O95674); CDP-diacylglycerol--glycerol-3-phosphate 3-phosphatidyltransferase, mitochondrial (PGS1, Q32NB8); Phosphatidylglycerophosphatase and protein-tyrosine phosphatase 1 (PTPMT1, Q8WUK0); Cardiolipin synthase (CRLS1, Q9UJA2); Glycerol-3-phosphate acyltransferase

Genes in the diagram:
GPAM

Metabolites:
CDP-DG(18:0/22:6(4Z,7Z,10Z,13Z,16Z,19Z)); Coenzyme A; Cytidine monophosphate; Cytidine triphosphate; Dihydroxyacetone phosphate; Docosahexaenoyl-CoA; Glycerol 3-phosphate; Heptadecanoyl-CoA; Hydrogen Ion; LysoPA(18:0/0:0); NAD; NADH; PA(18:0/22:6(4Z,7Z,10Z,13Z,16Z,19Z)); PG(16:0/16:0); PGP(18:0/22:6(4Z,7Z,10Z,13Z,16Z,19Z)); Phosphate; Pyrophosphate; Water

References:
PMID 16678169, PMID 21173190, PMID 22409430, PMID 16460752, PMID 24549054, PMID 7772607, PMID 14702039, PMID 17974005